No description (dengxiao01/model_contorl): Cofactor and Prosthetic Group Biosynthesis
Organism: Ralstonia pseudosolanacearum GMI1000
29 reactions and 31 genes.
The model file names no subsystems; reactions are grouped by the subsystem or pathway that their identifiers have in BiGG, VMH, KEGG or MetaCyc, so a group may be only a fragment of its pathway.

reaction | equation | compartment | EC | gene rule | PMID
mnxr100450 | H(+) + ADP + glutathione + phosphate ⇌ glycine + ATP + L-gamma-glutamyl-L-cysteine | generic compartment 1 | 6.3.2.3 | gshB;RSc0345;RS03312 | -
mnxr100566 | diphosphate + 4-hydroxy-3-all-trans-octaprenylbenzoate ⇌ 4-hydroxybenzoate + all-trans-octaprenyl diphosphate | generic compartment 1 | 2.5.1.-, 2.5.1.39 | ubiA;RSc2686 | -
mnxr96711 | 4-hydroxybenzoate + pyruvate ⇌ chorismate | generic compartment 1 | 4.1.3.40 | ubiC;RSc2780 | -
mnxr102169 | (R)-3-hydroxy-2-oxo-4-phosphooxybutanoate + L-glutamate ⇌ 2-oxoglutarate + 4-(phosphooxy)-L-threonine | generic compartment 1 | 2.6.1.52 | serC;RSc0903;RS04512 | -
mnxr102438 | pyridoxal 5'-phosphate + H2O2 ⇌ pyridoxine 5'-phosphate + O2 | generic compartment 1 | 1.4.3.5 | pdxH1;RSc0767;RS05086 or pdxH2;RSp0678;RS01771 | -
mnxr103050 | H(+) + ADP + (R)-4'-phosphopantothenate ⇌ ATP + (R)-pantothenate | generic compartment 1 | 2.7.1.33 | coaX;RSc0311 | -
mnxr102345 | diphosphate + H(+) + AMP + (R)-pantothenate ⇌ beta-alanine + ATP + (R)-pantoate | generic compartment 1 | 6.3.2.1 | panC;RSc2387;RS02763 | -
mnxr96077 | L-aspartate + H(+) ⇌ CO2 + beta-alanine | generic compartment 1 | 4.1.1.11, 4.1.1.15 | panD;RSc2731;RS00123 | -
mnxr103400 | H(+) + quinolinate + phosphate + 2 H2O ⇌ iminosuccinate + dihydroxyacetone phosphate | generic compartment 1 | 2.5.1.72 | nadA;RSc2449;RS01157 | -
mnxr96094 | L-aspartate + O2 ⇌ iminosuccinate + H2O2 | generic compartment 1 | 1.4.3.16 | nadB1;RSc2447;RS01159 or nadB2;RSp1263;RS05308 | -
mnxr152878 | adenosylcob(III)inamide-GDP + alpha-ribazole ⇌ GMP + adenosylcob(III)alamin + H(+) | generic compartment 1 | 2.7.8.26 | cobS;RSc2396;RS02726 | -
mnxr153163 | 4-CDP-2-C-methyl-D-erythritol 2-phosphate + H(+) + ADP ⇌ ATP + 4-CDP-2-C-methyl-D-erythritol | generic compartment 1 | 2.7.1.148 | ispE;ipk;RSc0396;RS03325 | -
mnxr153413 | H(+) + 1-deoxy-D-xylulose 5-phosphate + NADPH ⇌ NADP(+) + 2-C-methyl-D-erythritol 4-phosphate | generic compartment 1 | 1.1.1.267 | dxr;RSc1410;RS05282 | -
mnxr101882 | H(+) + ADP + NADP(+) ⇌ ATP + NAD(+) | generic compartment 1 | 2.7.1.23 | nadK;RSc2650;RS04566 | -
mnxr183202 | 7-aminomethyl-7-carbaguanine + 2 NADP(+) ⇌ 3 H(+) + 7-cyano-7-deazaguanine + 2 NADPH | generic compartment 1 | 1.7.1.13 | queF;RSc0448;RS04454 | -
mnxr173887 | H(+) + ADP + 7-cyano-7-deazaguanine + phosphate + H2O ⇌ ATP + NH4(+) + 7-carboxy-7-deazaguanine | generic compartment 1 | 6.3.4.20 | queC;RSc0738 | -
mnxr100658 | hydroxymethylbilane + 4 NH4(+) ⇌ 4 porphobilinogen + H2O | generic compartment 1 | 2.5.1.61, 4.3.1.8 | hemC;RSc2357;RS01189 | -
mnxr103355 | pyridoxal 5'-phosphate + NH4(+) + H2O2 ⇌ pyridoxamine 5'-phosphate + O2 + H2O | generic compartment 1 | 1.4.3.5 | pdxH1;RSc0767;RS05086 or pdxH2;RSp0678;RS01771 | -
mnxr188445 | (6R)-5,10-methylene-5,6,7,8-tetrahydrofolate + 3-methyl-2-oxobutanoate + H2O ⇌ (6S)-5,6,7,8-tetrahydrofolate + 2-dehydropantoate | generic compartment 1 | 2.1.2.11 | panB;RSc2630;RS00934 | -
mnxr189646 | GTP + H2O ⇌ H(+) + 7,8-dihydroneopterin 3'-triphosphate + formate | generic compartment 1 | 3.5.4.16 | folE;RSc1387;RS04670 or folE2;RSc2220;RS01379 | -
mnxr190944 | 3'-dephospho-CoA + ATP ⇌ H(+) + ADP + CoA | generic compartment 1 | 2.7.1.24 | coaE;RSc2828;RS00277 | -
mnxr96880 | 2 CO2 + protoporphyrinogen IX + 2 H2O ⇌ 2 H(+) + O2 + coproporphyrinogen III | generic compartment 1 | 1.3.3.3 | hemF;RSc2192;RS01407 | -
mnxr105140 | 4 CO2 + coproporphyrinogen III ⇌ 4 H(+) + uroporphyrinogen III | generic compartment 1 | 4.1.1.37 | hemE;RSc3303;RS02532 | -
mnxr97180 | (4R,5S)-dethiobiotin + 3 H(+) + ADP + phosphate ⇌ (7R,8S)-7,8-diammoniononanoate + CO2 + ATP | generic compartment 1 | 6.3.3.3 | bioD;RSc1479;RS03828 | -
mnxr99471 | protoporphyrin IX + Fe(2+) ⇌ 2 H(+) + heme b | generic compartment 1 | 4.99.1.1 | hemH;RSc2643;RS04573 | -
mnxr115959 | (2E,6E)-farnesyl diphosphate + heme b + H2O ⇌ Fe(II)-heme o + diphosphate | generic compartment 1 | 2.5.1.-, 2.5.1.141 | ctaB;RSc0372 | -
mnxr99850 | (S)-4-amino-5-oxopentanoate ⇌ 5-aminolevulinate | generic compartment 1 | 5.4.3.8 | hemL;RSc0666 | -
mnxr101979 | nicotinate beta-D-ribonucleotide + 5,6-dimethylbenzimidazole ⇌ alpha-ribazole 5'-phosphate + H(+) + nicotinate | generic compartment 1 | 2.4.2.21 | cobT;cobU;RSc2397;RS02725 | -
mnxr188489 | 5-phospho-alpha-D-ribose 1-diphosphate + nicotinate + ATP + H2O ⇌ nicotinate beta-D-ribonucleotide + diphosphate + ADP + phosphate | generic compartment 1 | 2.4.2.11, 6.3.4.21 | pncB;RSc1031;RS04219 | -